Fatty acid biosynthesis in Escherichia coli 9 1649
Subsystem of AGORA2 Escherichia coli 9 1649, a genome-scale metabolic model of Escherichia coli 9 1649, version 2.01. It holds 3 reactions and 2 genes.

reaction | equation | compartment | EC | gene rule | PMID
HOPC4OR: 3-Hydroxy-OPC4-CoA :NAD+ Oxidoreductase | 3-Hydroxy-OPC4-CoA + NAD+ <-> 3-Oxo-OPC4-CoA + H+ + NADH | cytosol | - | EC91649_RS19185 or EC91649_RS01265 | -
HOPC6OR: 3-Hydroxy-OPC6-CoA:NAD+ Oxidoreductase | 3-Hydroxy-OPC6-CoA + NAD+ <-> 3-Oxo-OPC6-CoA + H+ + NADH | cytosol | - | EC91649_RS19185 or EC91649_RS01265 | -
HOPC8OR: 3-Hydroxy-OPC8-CoA:NAD+ Oxidoreductase | 3-Hydroxy-OPC8-CoA + NAD+ <-> 3-Oxo-OPC8-CoA + H+ + NADH | cytosol | - | EC91649_RS01265 or EC91649_RS19185 | -

Genes: EC91649_RS19185, EC91649_RS01265